Lactobacillus murinus DSM 20452 = NBRC 14221 (Tjmoutinho/Lactobacillus): Retinol metabolism
Organism: Ligilactobacillus murinus DSM 20452 = NBRC 14221
4 reactions and 6 genes.
The model file names no subsystems; reactions are grouped by the subsystem or pathway that their identifiers have in BiGG, VMH, KEGG or MetaCyc, so a group may be only a fragment of its pathway.

reaction | equation | compartment | EC | gene rule | PMID
Palmitoyl-CoA:retinol O-acyltransferase | Palmitoyl-CoA + Retinol <=> CoA + Retinol palmitate | cytosol | 2.3.1.76 | 1423772_._4_._peg_._970 | -
Acyl-CoA:retinol O-acyltransferase | Retinol + Acyl-CoA <=> CoA + H+ + Retinyl ester | cytosol | 2.3.1.76 | 1423772_._4_._peg_._970 | -
Retinol:NAD+ oxidoreductase | NAD + Retinol <=> NADH + H+ + Retinal | cytosol | 1.1.1.1, 1.1.1.105 | 1423772_._4_._peg_._1296 or 1423772_._4_._peg_._1564 or 1423772_._4_._peg_._1963 or 1423772_._4_._peg_._1964 or 1423772_._4_._peg_._1994 | -
Palmitoyl-CoA:retinol O-acyltransferase | Palmitoyl-CoA + 11-cis-Retinol <=> CoA + 11-cis-Retinyl palmitate | cytosol | 2.3.1.76 | 1423772_._4_._peg_._970 | -